Enterobacter aerogenes (ChildrenGutMicrobialGEMs): Valine, leucine and isoleucine biosynthesis
Organism: Klebsiella aerogenes
10 reactions.

- 2,3-Dihydroxy-3-methylvalerate -> H2O + 3MOP in the cyrosol. 2 3 Dihydroxy 3 methylpentanoate hydro lyase (EC 4.2.1.9), no gene assigned.
- NAD + 3-Isopropylmalate <-> H+ + NADH + 2-isopropyl-3-oxosuccinate in the cyrosol. 3-Isopropylmalate:NAD+ oxidoreductase (EC 1.1.1.85), no gene assigned.
- H+ + 2-isopropyl-3-oxosuccinate -> CO2 + 4MOP in the cyrosol. 2-Oxo-4-methyl-3-carboxypentanoate decarboxylation, encoded by unknown gene.
- NADP + 2,3-Dihydroxy-3-methylvalerate <-> H+ + NADPH + (R)-3-Hydroxy-3-methyl-2-oxopentanoate in the cyrosol. 2 3 Dihydroxy 3 methylpentanoate NADP oxidoreductase (EC 1.1.1.86), no gene assigned.
- 2-Aceto-2-hydroxybutanoate <-> (R)-3-Hydroxy-3-methyl-2-oxopentanoate in the cyrosol. (S)-2-Aceto-2-hydroxybutanoate:NADP+ oxidoreductase (isomerizing) (EC 1.1.1.86), no gene assigned.
- L-Valine + Pyruvate <-> L-Alanine + 3-Methyl-2-oxobutanoate in the cyrosol. L-Valine:pyruvate aminotransferase (EC 2.6.1.66), no gene assigned.
- Acetyl-CoA + H2O + 3-Methyl-2-oxobutanoate -> H+ + CoA + 2-Isopropylmalate in the cyrosol. 3-Carboxy-3-hydroxy-4-methylpentanoate 3-methyl-2-oxobutanoate-lyase (EC 2.3.3.13), no gene assigned.
- 2-Isopropylmalate <-> H2O + 2-Isopropylmaleate in the cyrosol. 2-Isopropylmalate hydro-lyase (EC 4.2.1.33), no gene assigned.
- 3-Isopropylmalate <-> H2O + 2-Isopropylmaleate in the cyrosol. 3-Isopropylmalate hydro-lyase (EC 4.2.1.33), no gene assigned.
- NADP + 2,3-Dihydroxy-isovalerate <-> H+ + NADPH + 2-Oxo-3-hydroxyisovalerate in the cyrosol. 2 3 Dihydroxy 3 methylbutanoate NADP oxidoreductase (EC 1.1.1.86), no gene assigned.